One subsystem of The Consensus Genome-Scale Metabolic Model of Yeast (hongzhonglu/digital_cell_course), a genome-scale metabolic model of Saccharomyces cerevisiae S288C: 4 reactions and 1 gene.

1. 4PP-IP5 pyrophosphorylation to 4,5-PP2-IP4, EC 2.7.4.21
   4-diphospho-1D-myo-inositol pentakisphosphate + ATP + H+ → 4,5-bis(diphospho)-1D-myo-inositol tetrakisphosphate + ADP  (cytoplasm)
   Genes: KCS1
   Evidence: PMID 17412958
   Note: model.S(601,57) curated (PR #222) | model.S(610,57) curated (PR #222)

2. 5-diphosphoinositol-1,2,3,4,6-pentakisphosphate synthase, EC 2.7.4.21
   ATP + myo-inositol hexakisphosphate → 5-diphospho-1D-myo-inositol pentakisphosphate + ADP  (cytoplasm)
   Genes: KCS1
   Evidence: PMID 11956213
   KEGG R09087; MetaNetX MNXR101584
   Note: model.S(601,66) curated (PR #222)

3. 6PP-IP5 pyrophosphorylation to 5,6-PP2-IP4, EC 2.7.4.21
   6-diphospho-1D-myo-inositol pentakisphosphate + ATP + H+ → 5,6-bis(diphospho)-1D-myo-inositol tetrakisphosphate + ADP  (cytoplasm)
   Genes: KCS1
   Evidence: PMID 17412958
   Note: alternative MetaNetX ID MNXR112453 (PR #220) | alternative KEGG ID R08964 (PR #220) | model.S(601,76) curated (PR #222) | model.S(610,76) curated (PR #222)

4. diphosphoinositol-1,3,4,6-tetrakisphosphate synthase, EC 2.7.4.21
   ATP + 2 H+ + myo-inositol 1,3,4,5,6-pentakisphosphate + 2 phosphate → 5,6-bis(diphospho)-1D-myo-inositol tetrakisphosphate + ADP + 2 H2O  (cytoplasm)
   Genes: KCS1
   Evidence: PMID 11956213
   Note: model.S(601,315) curated (PR #222)

Subsystem: Phosphatidylinositol signaling system